blankName (QuantitativeBiology/ai-hackathon-humangem): Drug metabolism (part 1 of 4)
Organism: Homo sapiens
572 reactions and 55 genes.

1. uptake of 1-OH-midazolam-glucuronide into hepatocytes
   1'-OH-midazolam-glucuronide [extracellular] <-> 1'-OH-midazolam-glucuronide [cytosol]
   Evidence: PMID 17498391

2. 1HMDGLUCitr
   1'-OH-midazolam-glucuronide [endoplasmic reticulum] <-> 1'-OH-midazolam-glucuronide [cytosol]

3. beta oxidation of 3-S-hydroxy-pravastatin-CoA to tatranor-CoA derivative in hepatocytes, mitochondria, EC 1.3.99.-, 4.2.1.17, 1.1.1.211, 2.3.1.16
   2 CoA + 2 FAD + 2 H2O + 2 NAD+ + 3'-S-hydroxy-pravastatin-CoA -> 2 acetyl-CoA + 2 FADH2 + 2 H+ + 2 NADH + O2 + 3'-S-hydroxy-pravastatin-tetranor-CoA  (mitochondria)
   Genes: ACADVL or HADHA or HADHB
   Evidence: PMID 1680649

4. 3HPVSTETCOAitm
   3'-S-hydroxy-pravastatin-tetranor-CoA [mitochondria] <-> 3'-S-hydroxy-pravastatin-tetranor-CoA [cytosol]

5. 3HPVSTETCOAitx
   3'-S-hydroxy-pravastatin-tetranor-CoA [peroxisome] <-> 3'-S-hydroxy-pravastatin-tetranor-CoA [cytosol]

6. 3HPVSTEThc
   H2O + 3'-S-hydroxy-pravastatin-tetranor-CoA -> CoA + H+ + 3'-S-hydroxy-pravastatin-tetranor  (cytosol)

7. efflux of 3-S-hydroxy-pravastatin-tetranor into bile
   ATP [cytosol] + H2O [cytosol] + 3'-S-hydroxy-pravastatin-tetranor [cytosol] -> ADP [cytosol] + H+ [cytosol] + Pi [cytosol] + 3'-S-hydroxy-pravastatin-tetranor [extracellular]
   Genes: ABCC2 or ABCB11 or ABCG2
   Evidence: PMID 16714062, 17177112

8. exit of 3-S-hydroxy-pravastatin-tetranor into hepatic vein
   3'-S-hydroxy-pravastatin-tetranor [cytosol] <-> 3'-S-hydroxy-pravastatin-tetranor [extracellular]
   Evidence: PMID 1680649, 11192473, 9804052, 16714062, 18563955

9. formation of 3-methoxy-acetaminophen in hepatocytes
   SAM + 3-hydroxy-acetaminophen -> H+ + SAH + 3-methoxy-acetaminophen  (cytosol)
   Evidence: PMID 6705983, 3936286, 12418493

10. sulphation of 3-methoxy-acetaminophen in hepatocytes
   PAPS + SAH + 3-methoxy-acetaminophen -> PAP + SAM + sulphate-conjugate-3-methoxy-acetaminophen  (cytosol)
   Evidence: PMID 1026559, 11215692

11. PAPitr
   PAP [endoplasmic reticulum] <-> PAP [cytosol]

12. efflux of sulphate-conjugate-3-methoxy-acetaminophen into hepatic vein
   ATP [cytosol] + H2O [cytosol] + sulphate-conjugate-3-methoxy-acetaminophen [cytosol] -> ADP [cytosol] + H+ [cytosol] + Pi [cytosol] + sulphate-conjugate-3-methoxy-acetaminophen [extracellular]
   Evidence: PMID 1026559, 11215692

13. 3MEACMPitr
   3-methoxy-acetaminophen [cytosol] <-> 3-methoxy-acetaminophen [endoplasmic reticulum]

14. glucuronidation of 3-methoxy-acetaminophen in hepatocytes, EC 2.4.1.17
   SAH + UDP-glucuronate + 3-methoxy-acetaminophen -> SAM + UDP + glucuronide-conjugate of 3-methoxy-acetaminophen  (endoplasmic reticulum)
   Genes: UGT1A6 or UGT1A9 or UGT1A1
   Evidence: PMID 1026559, 11215692

15. GLC3MEACPitr
   glucuronide-conjugate of 3-methoxy-acetaminophen [cytosol] <-> glucuronide-conjugate of 3-methoxy-acetaminophen [endoplasmic reticulum]

16. efflux of 3-OH-acetaminophen into hepatic vein
   ATP [cytosol] + H2O [cytosol] + 3-hydroxy-acetaminophen [cytosol] -> ADP [cytosol] + H+ [cytosol] + Pi [cytosol] + 3-hydroxy-acetaminophen [extracellular]
   Evidence: PMID 1026559, 11215692

17. oxidation of 3-alpha-iso-pravastatin to 5,6-epoxy-3-alpha-iso-pravastatin in hepatocytes, EC 1.14.13.-
   H+ + NADPH + O2 + 3-alpha-iso-pravastatin -> H2O + NADP+ + 5,6-epoxy-3-alpha-iso-pravastatin  (endoplasmic reticulum)
   Genes: CYP3A4
   Evidence: PMID 9929499, 1680649, 9804052, 11192474

18. 56EPPVSitr
   5,6-epoxy-3-alpha-iso-pravastatin [endoplasmic reticulum] <-> 5,6-epoxy-3-alpha-iso-pravastatin [cytosol]

19. efflux of 5,6-epoxy-3-alpha-iso-pravastatin into bile
   ATP [cytosol] + H2O [cytosol] + 5,6-epoxy-3-alpha-iso-pravastatin [cytosol] -> ADP [cytosol] + H+ [cytosol] + Pi [cytosol] + 5,6-epoxy-3-alpha-iso-pravastatin [extracellular]
   Genes: ABCC2 or ABCB11 or ABCG2
   Evidence: PMID 16714062, 17177112

20. exit of 5,6-epoxy-3-alpha-iso-pravastatin into hepatic vein
   5,6-epoxy-3-alpha-iso-pravastatin [cytosol] <-> 5,6-epoxy-3-alpha-iso-pravastatin [extracellular]
   Evidence: PMID 1680649, 11192473, 9804052, 16714062, 18563955

21. exit of 5-hydroxy-fluvastatin-glucuronide into hepatic vein for excretion in urine
   5-hydroxy-fluvastatin-glucuronide [cytosol] <-> 5-hydroxy-fluvastatin-glucuronide [extracellular]
   Evidence: PMID 8104114, 11368292

22. conversion of 6-beta-carboxy simvastatin lactone to acid form, EC 3.1.1.2
   H2O + 6'-beta-carboxy-simvastatin-lactone form -> H+ + 6'-beta-carboxy-simvastatin-acid form  (cytosol)
   Genes: PON3
   Evidence: PMID 1976071, 9321523

23. efflux of 6-beta-carboxy-simvastatin-acid form into bile
   ATP [cytosol] + H2O [cytosol] + 6'-beta-carboxy-simvastatin-acid form [cytosol] -> ADP [cytosol] + H+ [cytosol] + Pi [cytosol] + 6'-beta-carboxy-simvastatin-acid form [extracellular]
   Evidence: PMID 19482594, 16321621, 15497697
   Note: ISBN:9780071769396

24. uptake of 6-beta-hydroxy-lovastatin by hepatocytes
   6'-beta-hydroxy-lovastatin lactone form [extracellular] <-> 6'-beta-hydroxy-lovastatin lactone form [cytosol]
   Evidence: PMID 16714062, 19785645

25. conversion of lactone form of 6-beta-hydroxy-lovastatin to acid form, EC 3.1.1.2
   H2O + 6'-beta-hydroxy-lovastatin lactone form -> H+ + 6'-beta-hydroxy-lovastatin-acid form  (cytosol)
   Genes: PON3
   Evidence: PMID 7905377

26. acid catalyzed rearrangement of 6-beta-hydroxy-lovastatin-acid form
   6'-beta-hydroxy-lovastatin-acid form -> 3'-hydroxy-iso-delta-4',5'-hydroxy acid form of lovastatin  (cytosol)
   Evidence: PMID 7905377

27. release of 3-hydroxy-iso-delta-4,5-hydroxy acid form of lovastatin into bile
   ATP [cytosol] + H2O [cytosol] + 3'-hydroxy-iso-delta-4',5'-hydroxy acid form of lovastatin [cytosol] -> ADP [cytosol] + H+ [cytosol] + Pi [cytosol] + 3'-hydroxy-iso-delta-4',5'-hydroxy acid form of lovastatin [extracellular]
   Genes: ABCB1

28. 6HLVSTACIDitr
   6'-beta-hydroxy-lovastatin-acid form [endoplasmic reticulum] <-> 6'-beta-hydroxy-lovastatin-acid form [cytosol]

29. 6HLVSTitr
   6'-beta-hydroxy-lovastatin lactone form [endoplasmic reticulum] <-> 6'-beta-hydroxy-lovastatin lactone form [cytosol]

30. conversion of 6-beta-hydroxy-methyl simvastatin lactone to acid form, EC 3.1.1.2
   H2O + 6'-beta-hydroxy-methyl-simvastatin-lactone form -> H+ + 6'-beta-hydroxy-methyl-simvastatin-acid form  (cytosol)
   Genes: PON3
   Evidence: PMID 1976071, 9321523

31. efflux of 6-beta-hydroxy-methyl-simvastatin-acid into bile
   ATP [cytosol] + H2O [cytosol] + 6'-beta-hydroxy-methyl-simvastatin-acid form [cytosol] -> ADP [cytosol] + H+ [cytosol] + Pi [cytosol] + 6'-beta-hydroxy-methyl-simvastatin-acid form [extracellular]
   Evidence: PMID 19482594, 16321621, 15497697
   Note: ISBN:9780071769396

32. uptake of 6-exomethylene-lovastatin by hepatocytes
   6'-exomethylene-lovastatin lactone form [extracellular] <-> 6'-exomethylene-lovastatin lactone form [cytosol]
   Evidence: PMID 16714062, 19785645

33. conversion of lactone form of 6-exomethylene-lovastatin to acid form, EC 3.1.1.2
   H2O + 6'-exomethylene-lovastatin lactone form -> H+ + 6'-exomethylene-lovastatin-acid form  (cytosol)
   Genes: PON3
   Evidence: PMID 9929499, 15772423, 1929403

34. release of 6-exomethylene-lovastatin-acid form into bile
   ATP [cytosol] + H2O [cytosol] + 6'-exomethylene-lovastatin-acid form [cytosol] -> ADP [cytosol] + H+ [cytosol] + Pi [cytosol] + 6'-exomethylene-lovastatin-acid form [extracellular]
   Genes: ABCB1

35. 6MELVACIDitr
   6'-exomethylene-lovastatin-acid form [endoplasmic reticulum] <-> 6'-exomethylene-lovastatin-acid form [cytosol]

36. 6MELVSTitr
   6'-exomethylene-lovastatin lactone form [endoplasmic reticulum] <-> 6'-exomethylene-lovastatin lactone form [cytosol]

37. exit of 6-hydroxy-fluvastatin-glucuronide into hepatic vein for excretion in urine
   6-hydroxy-fluvastatin-glucuronide [cytosol] <-> 6-hydroxy-fluvastatin-glucuronide [extracellular]
   Evidence: PMID 8104114, 11368292

38. efflux of 6-hydroxy-fluvastatin into bile for excretion into faeces
   ATP [cytosol] + H2O [cytosol] + 6-hydroxy-fluvastatin [cytosol] -> ADP [cytosol] + H+ [cytosol] + Pi [cytosol] + 6-hydroxy-fluvastatin [extracellular]
   Evidence: PMID 16046661, 16026004, 11368292
   Note: ISBN:9780071769396

39. oxidation of 3-alpha-iso-pravastatin to 7-hydroxy-3-alpha-iso-pravastatin in hepatocytes, EC 1.14.13.-
   H+ + NADPH + O2 + 3-alpha-iso-pravastatin -> H2O + NADP+ + 7-hydroxy-3-alpha-iso-pravastatin  (endoplasmic reticulum)
   Genes: CYP3A4
   Evidence: PMID 9929499, 1680649, 9804052, 11192474

40. 7HPVSitr
   7-hydroxy-3-alpha-iso-pravastatin [endoplasmic reticulum] <-> 7-hydroxy-3-alpha-iso-pravastatin [cytosol]

41. efflux of 7-hydroxy-3-alpha-iso-pravastatin into bile
   ATP [cytosol] + H2O [cytosol] + 7-hydroxy-3-alpha-iso-pravastatin [cytosol] -> ADP [cytosol] + H+ [cytosol] + Pi [cytosol] + 7-hydroxy-3-alpha-iso-pravastatin [extracellular]
   Genes: ABCC2 or ABCB11 or ABCG2
   Evidence: PMID 16714062, 17177112

42. exit of 7-hydroxy-3-alpha-iso-pravastatin into hepatic vein
   7-hydroxy-3-alpha-iso-pravastatin [cytosol] <-> 7-hydroxy-3-alpha-iso-pravastatin [extracellular]
   Evidence: PMID 1680649, 11192473, 9804052, 16714062, 18563955

43. uptake of allopurinol by the enterocytes
   H+ [extracellular] + allopurinol [extracellular] -> H+ [cytosol] + allopurinol [cytosol]
   Genes: SLC28A3
   Evidence: PMID 17655371

44. oxidation of allopurinol to oxypurinol in hepatocytes, EC 1.17.3.2, 1.2.3.1
   H2O + O2 + allopurinol -> H2O2 + oxypurinol  (cytosol)
   Genes: AOX1 or XDH
   Evidence: PMID 17655371

45. conjugation of oxypurinol to oxypurinol-1-riboside
   oxypurinol + udp-ribose -> H+ + UDP + oxypurinol-1-riboside  (cytosol)
   Evidence: PMID 17655371
   Note: ISBN:9780748760114

46. release of oxypurinol-1-riboside into hepatic vein
   oxypurinol-1-riboside [cytosol] <-> oxypurinol-1-riboside [extracellular]
   Evidence: PMID 17655371

47. conjugation of oxypurinol to oxypurinol-7-riboside
   oxypurinol + udp-ribose -> H+ + UDP + oxypurinol-7-riboside  (cytosol)
   Evidence: PMID 17655371
   Note: ISBN:9780748760114

48. release of oxypurinol-7-riboside into hepatic vein
   oxypurinol-7-riboside [cytosol] <-> oxypurinol-7-riboside [extracellular]
   Evidence: PMID 17655371

49. uptake of oxypurinol by hepatocytes
   oxypurinol [extracellular] <-> oxypurinol [cytosol]
   Genes: SLC22A7
   Evidence: PMID 17655371

50. release of oxypurinol into portal blood
   H+ [cytosol] + oxypurinol [cytosol] <-> H+ [extracellular] + oxypurinol [extracellular]
   Evidence: PMID 17655371

51. uptake of allopurinol by the hepatocytes
   allopurinol [extracellular] <-> allopurinol [cytosol]
   Genes: SLC22A7
   Evidence: PMID 17655371

52. uptake of allopurinol by the enterocytes
   Na+ [extracellular] + allopurinol [extracellular] -> Na+ [cytosol] + allopurinol [cytosol]
   Genes: SLC28A2 or SLC28A1 or SLC28A3
   Evidence: PMID 14625347, 17722647

53. efflux of AM1Ac-cyclosporine into hepatic vein
   AM1Ac (cyclosporine) [cytosol] <-> AM1Ac (cyclosporine) [extracellular]
   Evidence: PMID 1788988, 8361996, 8595701, 3276417
   Note: https://link.springer.com/chapter/10.1007/978-1-4419-0840-7_2

54. efflux of AM1c-glucuronide into bile
   ATP [cytosol] + H2O [cytosol] + AM1c-glucuronide (cyclosporine) [cytosol] -> ADP [cytosol] + H+ [cytosol] + Pi [cytosol] + AM1c-glucuronide (cyclosporine) [extracellular]
   Evidence: PMID 8361996, 8595701, 3276417, 1788988
   Note: https://link.springer.com/chapter/10.1007/978-1-4419-0840-7_2

55. release of S-carboxy ibuprofen glucuronide into hepatic vein
   S-carboxy ibuprofen glucuronide [cytosol] <-> S-carboxy ibuprofen glucuronide [extracellular]
   Evidence: PMID 9515184

56. de-lactonization of cerivastatin-M31 to cerivastatin-M23 in hepatocytes
   H+ + H2O + SAH + cerivastatin-M31 -> SAM + cerivastatin-M23  (cytosol)
   Evidence: PMID 9172950, 11950779, 15801541

57. efflux of cerivastatin-M23 into bile
   ATP [cytosol] + H2O [cytosol] + cerivastatin-M23 [cytosol] -> ADP [cytosol] + H+ [cytosol] + Pi [cytosol] + cerivastatin-M23 [extracellular]
   Genes: ABCG2
   Note: https://link.springer.com/chapter/10.1007/978-1-4419-0840-7_2

58. exit of cerivastatin-M23 into hepatic vein
   cerivastatin-M23 [cytosol] <-> cerivastatin-M23 [extracellular]
   Evidence: PMID 10976657

59. exit of deoxy-fluvastatin-dinor into hepatic vein for excretion in urine
   deoxy-fluvastatin-dinor [cytosol] <-> deoxy-fluvastatin-dinor [extracellular]
   Evidence: PMID 8104114, 11368292

60. efflux of N-desisopropyl-fluvastatin into bile for excretion into faeces
   ATP [cytosol] + H2O [cytosol] + N-desisopropyl-fluvastatin [cytosol] -> ADP [cytosol] + H+ [cytosol] + Pi [cytosol] + N-desisopropyl-fluvastatin [extracellular]
   Evidence: PMID 16046661, 16026004, 11368292
   Note: ISBN:9780071769396

61. efflux of 31-O-Desmethyl,19-Hydroxy,37, 39-Epoxy-tacrolimus into bile
   ATP [cytosol] + H2O [cytosol] + 31-O-Desmethyl,19-Hydroxy,37, 39-Epoxy-tacrolimus [cytosol] -> ADP [cytosol] + H+ [cytosol] + Pi [cytosol] + 31-O-Desmethyl,19-Hydroxy,37, 39-Epoxy-tacrolimus [extracellular]
   Evidence: PMID 10348790, 17965516, 12190331, 7534100

62. exit of 31-O-Desmethyl,19-Hydroxy,37, 39-Epoxy-tacrolimus into hepatic vein
   31-O-Desmethyl,19-Hydroxy,37, 39-Epoxy-tacrolimus [cytosol] -> 31-O-Desmethyl,19-Hydroxy,37, 39-Epoxy-tacrolimus [extracellular]
   Evidence: PMID 10348790, 17965516, 12190331, 7534100

63. exit of des-isopropyl-dihydro-fluvastatin-tetranor-glucuronide into hepatic vein for excretion in urine
   des-isopropyl-dihydro-fluvastatin-tetranor-glucuronide [cytosol] <-> des-isopropyl-dihydro-fluvastatin-tetranor-glucuronide [extracellular]
   Evidence: PMID 8104114, 11368292

64. exit of des-isopropyl-dihydro-fluvastatin-tetranor into hepatic vein for excretion in urine
   des-isopropyl-dihydro-fluvastatin-tetranor [cytosol] <-> des-isopropyl-dihydro-fluvastatin-tetranor [extracellular]
   Evidence: PMID 8104114, 11368292

65. efflux of glucuronide-conjugate of 3-methoxy-acetaminophen into hepatic vein
   ATP [cytosol] + H2O [cytosol] + glucuronide-conjugate of 3-methoxy-acetaminophen [cytosol] -> ADP [cytosol] + H+ [cytosol] + Pi [cytosol] + glucuronide-conjugate of 3-methoxy-acetaminophen [extracellular]
   Evidence: PMID 1026559, 11215692

66. efflux of glucuronide-thiomethyl-acetaminophen conjugate into hepatic vein
   ATP [cytosol] + H2O [cytosol] + glucuronide-thiomethyl-acetaminophen conjugate [cytosol] -> ADP [cytosol] + H+ [cytosol] + Pi [cytosol] + glucuronide-thiomethyl-acetaminophen conjugate [extracellular]
   Evidence: PMID 1026559, 11215692

67. uptake of ibuprofen-R into hepatocytes
   urate [cytosol] + ibuprofen-R [extracellular] <-> urate [extracellular] + ibuprofen-R [cytosol]
   Evidence: PMID 9918568, 21389119, 10462545, 18309312, 12883891

68. uptake of ibuprofen-S into hepatocytes
   urate [cytosol] + ibuprofen-S [extracellular] <-> urate [extracellular] + ibuprofen-S [cytosol]
   Evidence: PMID 9918568, 21389119, 10462545, 18309312, 12883891

69. biliary excretion of ibuprofen from hepatocytes
   ATP [cytosol] + H2O [cytosol] + ibuprofen-S [cytosol] -> ADP [cytosol] + H+ [cytosol] + Pi [cytosol] + ibuprofen-S [extracellular]
   Evidence: PMID 20032540

70. passive diffusion of ibuprofen_S
   ibuprofen-S [extracellular] <-> ibuprofen-S [cytosol]
   Evidence: PMID 20726987

71. IBUP_Sitr
   ibuprofen-S [cytosol] <-> ibuprofen-S [endoplasmic reticulum]

72. glucuronidation of ibuprofen in hepatocytes, EC 2.4.1.17
   UDP-glucuronate + ibuprofen-S -> UDP + ibuprofen acyl glucuronide  (endoplasmic reticulum)
   Genes: UGT2B7 or UGT1A9 or UGT1A3
   Evidence: PMID 21862693, 11154740, 10836148, 20926620

73. IBUPGLUCitr
   ibuprofen acyl glucuronide [endoplasmic reticulum] <-> ibuprofen acyl glucuronide [cytosol]

74. uptake of ibuprofen acyl glucuronide into hepatocytes
   ibuprofen acyl glucuronide [extracellular] <-> ibuprofen acyl glucuronide [cytosol]

75. release of iboprofen acyl glucuronides into the portal blood
   ATP [cytosol] + H2O [cytosol] + ibuprofen acyl glucuronide [cytosol] -> ADP [cytosol] + H+ [cytosol] + Pi [cytosol] + ibuprofen acyl glucuronide [extracellular]
   Evidence: PMID 19889793

76. oxidation of S-ibuprofen to 1-hydroxy ibuprofen, EC 1.14.13.-
   H+ + NADPH + O2 + ibuprofen-S -> H2O + NADP+ + 1-hydroxy S-ibuprofen  (endoplasmic reticulum)
   Genes: CYP2C9
   Evidence: PMID 12296989

77. glucuronidation of 1-hydroxy ibuprofen, EC 2.4.1.17
   UDP-glucuronate + 1-hydroxy S-ibuprofen -> UDP + 1-hydroxy S-ibuprofen-glucuronide  (endoplasmic reticulum)
   Genes: UGT2B7 or UGT1A9 or UGT1A3
   Evidence: PMID 9515184

78. 1HIBUPGLUitr
   1-hydroxy S-ibuprofen-glucuronide [endoplasmic reticulum] <-> 1-hydroxy S-ibuprofen-glucuronide [cytosol]

79. release of 1-hydroxy S-ibuprofen-glucuronide into hepatic vein
   1-hydroxy S-ibuprofen-glucuronide [cytosol] <-> 1-hydroxy S-ibuprofen-glucuronide [extracellular]
   Evidence: PMID 9515184

80. 1HIBUP_Sitr
   1-hydroxy S-ibuprofen [endoplasmic reticulum] <-> 1-hydroxy S-ibuprofen [cytosol]

81. release of 1-hydroxy-ibuprofen into hepatic vein
   1-hydroxy S-ibuprofen [cytosol] <-> 1-hydroxy S-ibuprofen [extracellular]
   Evidence: PMID 9515184

82. oxidation of S-ibuprofen to 2-hydroxy-ibuprofen in heaptocytes, EC 1.14.13.-, 1.14.14.1
   H+ + NADPH + O2 + ibuprofen-S -> H2O + NADP+ + 2-hydroxy-S-ibuprofen  (endoplasmic reticulum)
   Genes: CYP2C9 or CYP2C8 or CYP3A4 or CYP2C19
   Evidence: PMID 9296349, 12296989, 18787056

83. glucuronidation of S-2-hydroxy ibuprofen, EC 2.4.1.17
   UDP-glucuronate + 2-hydroxy-S-ibuprofen -> UDP + 2-hydroxy S-ibuprofen-glucuronide  (endoplasmic reticulum)
   Genes: UGT2B7 or UGT1A9 or UGT1A3
   Evidence: PMID 9515184

84. 2HIBUPGLUC_Sitr
   2-hydroxy S-ibuprofen-glucuronide [endoplasmic reticulum] <-> 2-hydroxy S-ibuprofen-glucuronide [cytosol]

85. release of 2-hydroxy S-ibuprofen-glucuronide into hepatic vein
   2-hydroxy S-ibuprofen-glucuronide [cytosol] <-> 2-hydroxy S-ibuprofen-glucuronide [extracellular]
   Evidence: PMID 9515184

86. 2HIBUP_Sitr
   2-hydroxy-S-ibuprofen [endoplasmic reticulum] <-> 2-hydroxy-S-ibuprofen [cytosol]

87. release of S-2-hydroxy-ibuprofen into hepatic vein
   2-hydroxy-S-ibuprofen [cytosol] <-> 2-hydroxy-S-ibuprofen [extracellular]
   Evidence: PMID 9515184

88. oxidation of S-ibuprofen to 3-hydroxy-ibuprofen in heaptocytes, EC 1.14.13.-, 1.14.14.1
   H+ + NADPH + O2 + ibuprofen-S -> H2O + NADP+ + 3-hydroxy S-ibuprofen  (endoplasmic reticulum)
   Genes: CYP2C9 or CYP2C8 or CYP3A4 or CYP2C19
   Evidence: PMID 9296349, 18787056

89. glucuronidation of S-3-hydroxy ibuprofen, EC 2.4.1.17
   UDP-glucuronate + 3-hydroxy S-ibuprofen -> UDP + 3-hydroxy S-ibuprofen-glucuronide  (endoplasmic reticulum)
   Genes: UGT2B7 or UGT1A9 or UGT1A3
   Evidence: PMID 9515184

90. 3HIBUPGLUC_Sitr
   3-hydroxy S-ibuprofen-glucuronide [endoplasmic reticulum] <-> 3-hydroxy S-ibuprofen-glucuronide [cytosol]

91. release of 3-hydroxy S-ibuprofen-glucuronide into hepatic vein
   3-hydroxy S-ibuprofen-glucuronide [cytosol] <-> 3-hydroxy S-ibuprofen-glucuronide [extracellular]
   Evidence: PMID 9515184

92. 3HIBUP_Sitr
   3-hydroxy S-ibuprofen [endoplasmic reticulum] <-> 3-hydroxy S-ibuprofen [cytosol]

93. release of S-3-hydroxy-ibuprofen into hepatic vein
   3-hydroxy S-ibuprofen [cytosol] <-> 3-hydroxy S-ibuprofen [extracellular]
   Evidence: PMID 9515184

94. oxidation of S-3-hydroxy ibuprofen to S-carboxy ibuprofen, EC 1.14.13.-
   O2 + 3-hydroxy S-ibuprofen -> H+ + H2O + S-carboxy ibuprofen  (cytosol)
   Genes: CYP2C9
   Evidence: PMID 9515184, 12296989, 9296349

95. release of S-carboxy ibuprofen into hepatic vein
   S-carboxy ibuprofen [cytosol] <-> S-carboxy ibuprofen [extracellular]
   Evidence: PMID 9515184

96. CARIBUP_Sitr
   S-carboxy ibuprofen [cytosol] <-> S-carboxy ibuprofen [endoplasmic reticulum]

97. glucuronidation of S-carboxy ibuprofen, EC 2.4.1.17
   UDP-glucuronate + S-carboxy ibuprofen -> UDP + S-carboxy ibuprofen glucuronide  (endoplasmic reticulum)
   Genes: UGT2B7 or UGT1A9 or UGT1A3
   Evidence: PMID 9515184

98. CARIBUPGLU_Sitr
   S-carboxy ibuprofen glucuronide [cytosol] <-> S-carboxy ibuprofen glucuronide [endoplasmic reticulum]

99. thioesterification of ibuprofen_R in hepatocytes, EC 6.2.1.3
   ATP + CoA + ibuprofen-R -> AMP + PPi + ibuprofen-CoA-R form  (cytosol)
   Genes: ACSL1
   Evidence: PMID 10725307, 1859831, 8381432, 18988084

100. chiral conversion of R to S form of iburpofen in hepatocytes, EC 5.1.99.4
   ibuprofen-CoA-R form <-> ibuprofen-CoA-S form  (cytosol)
   Genes: AMACR
   Evidence: PMID 8381432, 19949916

101. hydrolysis of ibuprofen-CoA in hepatocytes, EC 3.1.2.2, 3.1.2.27, 3.1.2.-
   H2O + ibuprofen-CoA-S form -> CoA + H+ + ibuprofen-S  (cytosol)
   Genes: ACOT8 or ACOT2 or ACOT11 or ACOT4
   Evidence: PMID 9299485

102. taurine conjugation of S-ibuprofen
   taurine + ibuprofen-CoA-S form -> CoA + H+ + taurine conjugate of S-ibuprofen  (cytosol)

103. release of taurine conjugate of S-ibuprofen into hepatic vein
   taurine conjugate of S-ibuprofen [cytosol] <-> taurine conjugate of S-ibuprofen [extracellular]
   Evidence: PMID 9515184

104. passive diffusion of ibuprofen_R
   ibuprofen-R [extracellular] <-> ibuprofen-R [cytosol]
   Evidence: PMID 20726987

105. IBUP_Ritr
   ibuprofen-R [cytosol] <-> ibuprofen-R [endoplasmic reticulum]

106. oxidation of R-ibuprofen to 2-hydroxy-ibuprofen in heaptocytes, EC 1.14.13.-, 1.14.14.1
   H+ + NADPH + O2 + ibuprofen-R -> H2O + NADP+ + 2-hydroxy-R-ibuprofen  (endoplasmic reticulum)
   Genes: CYP2C9 or CYP2C8 or CYP3A4 or CYP2C19
   Evidence: PMID 9296349, 18787056

107. 2HIBUP_Ritr
   2-hydroxy-R-ibuprofen [endoplasmic reticulum] <-> 2-hydroxy-R-ibuprofen [cytosol]

108. release of R-2-hydroxy-ibuprofen into hepatic vein
   2-hydroxy-R-ibuprofen [cytosol] <-> 2-hydroxy-R-ibuprofen [extracellular]
   Evidence: PMID 9515184

109. oxidation of R-ibuprofen to 3-hydroxy-ibuprofen in heaptocytes, EC 1.14.13.-, 1.14.14.1
   H+ + NADPH + O2 + ibuprofen-R -> H2O + NADP+ + 3-hydroxy R-ibuprofen  (endoplasmic reticulum)
   Genes: CYP2C9 or CYP2C8 or CYP3A4 or CYP2C19
   Evidence: PMID 9296349, 18787056

110. 3HIBUP_Ritr
   3-hydroxy R-ibuprofen [endoplasmic reticulum] <-> 3-hydroxy R-ibuprofen [cytosol]

111. release of R-3-hydroxy-ibuprofen into hepatic vein
   3-hydroxy R-ibuprofen [cytosol] <-> 3-hydroxy R-ibuprofen [extracellular]
   Evidence: PMID 9515184

112. oxidation of R-3-hydroxy ibuprofen to R-carboxy ibuprofen, EC 1.14.13.-
   O2 + 3-hydroxy R-ibuprofen -> H+ + H2O + R-carboxy ibuprofen  (cytosol)
   Genes: CYP2C9
   Evidence: PMID 9515184, 12296989, 9296349

113. release of R-carboxy ibuprofen into hepatic vein
   R-carboxy ibuprofen [cytosol] <-> R-carboxy ibuprofen [extracellular]
   Evidence: PMID 9515184

114. uptake of Losartan-E3174 into hepatocytes via diffusion
   Losartan-E3174/ losartan-M6 [extracellular] <-> Losartan-E3174/ losartan-M6 [cytosol]
   Evidence: PMID 16029066

115. uptake of Losartan-E3174 into hepatocytes
   chloride [cytosol] + Losartan-E3174/ losartan-M6 [extracellular] <-> chloride [extracellular] + Losartan-E3174/ losartan-M6 [cytosol]
   Evidence: PMID 12024214

116. uptake of Losartan-N2-glucuronide / Losartan-M7 into hepatocytes
   chloride [cytosol] + Losartan-N2-glucuronide / Losartan-M7 [extracellular] <-> chloride [extracellular] + Losartan-N2-glucuronide / Losartan-M7 [cytosol]
   Evidence: PMID 12024214

117. uptake of losartan via antiport into enterocytes
   chloride [cytosol] + Losartan [extracellular] <-> chloride [extracellular] + Losartan [cytosol]
   Evidence: PMID 12024214

118. efflux of Torasemide-M1 into hepatic vein
   chloride [extracellular] + Torasemide-M1 [cytosol] <-> chloride [cytosol] + Torasemide-M1 [extracellular]
   Evidence: PMID 9474471
   Note: https://link.springer.com/chapter/10.1007/978-1-4419-0840-7_2

119. efflux of Torasemide-M3 into hepatic vein
   chloride [extracellular] + Torasemide-M3 [cytosol] <-> chloride [cytosol] + Torasemide-M3 [extracellular]
   Evidence: PMID 9474471
   Note: https://link.springer.com/chapter/10.1007/978-1-4419-0840-7_2

120. efflux of Torasemide-M5 into hepatic vein
   chloride [extracellular] + Torasemide-M5 [cytosol] <-> chloride [cytosol] + Torasemide-M5 [extracellular]
   Evidence: PMID 9474471
   Note: https://link.springer.com/chapter/10.1007/978-1-4419-0840-7_2

121. efflux of Torasemide into hepatic vein
   chloride [extracellular] + Torasemide [cytosol] <-> chloride [cytosol] + Torasemide [extracellular]
   Evidence: PMID 9474471
   Note: https://link.springer.com/chapter/10.1007/978-1-4419-0840-7_2

122. uptake of torasemide into enterocytes via antiport
   HCO3- [cytosol] + Torasemide [extracellular] <-> HCO3- [extracellular] + Torasemide [cytosol]
   Note: https://link.springer.com/chapter/10.1007/978-1-4419-0840-7_2

123. uptake of 2-hydroxy-atorvastatin-acid into hepatocytes
   HCO3- [cytosol] + 2-hydroxy-atorvastatin-acid / ortho-hydroxy-atorvastatin acid [extracellular] <-> HCO3- [extracellular] + 2-hydroxy-atorvastatin-acid / ortho-hydroxy-atorvastatin acid [cytosol]
   Genes: SLCO1B1 or SLCO2B1
   Note: https://link.springer.com/chapter/10.1007/978-1-4419-0840-7_2

124. uptake of 2-hydroxy-atorvastatin-lactone into hepatocytes
   HCO3- [cytosol] + 2-hydroxy-atorvastatin-lactone / ortho-hydroxy-atorvastatin lactone [extracellular] <-> HCO3- [extracellular] + 2-hydroxy-atorvastatin-lactone / ortho-hydroxy-atorvastatin lactone [cytosol]
   Genes: SLCO1B1 or SLCO2B1
   Note: https://link.springer.com/chapter/10.1007/978-1-4419-0840-7_2

125. uptake of 3-alpha-5-beta-dihydroxy pravastatin by hepatocytes
   HCO3- [cytosol] + 3'-alpha,5'beta-dihydroxy-pravastatin / 3'-alpha5'beta6'beta-trihydroxy pravastatin [extracellular] <-> HCO3- [extracellular] + 3'-alpha,5'beta-dihydroxy-pravastatin / 3'-alpha5'beta6'beta-trihydroxy pravastatin [cytosol]
   Genes: SLCO1B1 or SLCO2B1
   Evidence: PMID 17177112

126. uptake of 3-hydroxy pravastatin by hepatocytes
   HCO3- [cytosol] + 3'-S-hydroxy-pravastatin [extracellular] <-> HCO3- [extracellular] + 3'-S-hydroxy-pravastatin [cytosol]
   Genes: SLCO1B1 or SLCO2B1
   Evidence: PMID 17177112

127. uptake of 3-alpha-iso-pravastatin by hepatocytes
   HCO3- [cytosol] + 3-alpha-iso-pravastatin [extracellular] <-> HCO3- [extracellular] + 3-alpha-iso-pravastatin [cytosol]
   Genes: SLCO1B1 or SLCO2B1
   Evidence: PMID 17177112

128. uptake of 4-hydroxy-atorvastatin-acid into hepatocytes
   HCO3- [cytosol] + 4-hydroxy-atorvastatin-acid / para-hydroxy-atorvastatin acid [extracellular] <-> HCO3- [extracellular] + 4-hydroxy-atorvastatin-acid / para-hydroxy-atorvastatin acid [cytosol]
   Genes: SLCO1B1 or SLCO2B1
   Note: https://link.springer.com/chapter/10.1007/978-1-4419-0840-7_2

129. uptake of 4-hydroxy-atorvastatin-lactone into hepatocytes
   HCO3- [cytosol] + 4-hydroxy-atorvastatin-lactone / para-hydroxy-atorvastatin lactone [extracellular] <-> HCO3- [extracellular] + 4-hydroxy-atorvastatin-lactone / para-hydroxy-atorvastatin lactone [cytosol]
   Genes: SLCO1B1 or SLCO2B1
   Note: https://link.springer.com/chapter/10.1007/978-1-4419-0840-7_2

130. uptake of 6-epi-pravastatin by hepatocytes
   HCO3- [cytosol] + 6-epipravastatin [extracellular] <-> HCO3- [extracellular] + 6-epipravastatin [cytosol]
   Genes: SLCO1B1 or SLCO2B1
   Evidence: PMID 17177112

131. uptake of atorvastatin by enterocytes
   HCO3- [cytosol] + atorvastatin-acid [extracellular] <-> HCO3- [extracellular] + atorvastatin-acid [cytosol]
   Genes: SLCO2B1
   Note: https://link.springer.com/chapter/10.1007/978-1-4419-0840-7_2

132. uptake of atorvastatin-lactone into hepatocytes
   HCO3- [cytosol] + atorvastatin-lactone [extracellular] <-> HCO3- [extracellular] + atorvastatin-lactone [cytosol]
   Genes: SLCO1B1 or SLCO2B1
   Note: https://link.springer.com/chapter/10.1007/978-1-4419-0840-7_2

133. cerivastatin uptake by hepatocytes
   HCO3- [cytosol] + cerivastatin [extracellular] <-> HCO3- [extracellular] + cerivastatin [cytosol]
   Genes: SLCO1B1
   Note: https://link.springer.com/chapter/10.1007/978-1-4419-0840-7_2

134. uptake of fluvastatin by enterocytes
   HCO3- [cytosol] + fluvastatin [extracellular] <-> HCO3- [extracellular] + fluvastatin [cytosol]
   Genes: SLCO2B1
   Note: https://link.springer.com/chapter/10.1007/978-1-4419-0840-7_2

135. uptake of pitavastatin by enterocytes
   HCO3- [cytosol] + pitavastatin [extracellular] <-> HCO3- [extracellular] + pitavastatin [cytosol]
   Genes: SLCO1A2 or SLCO2B1
   Note: https://link.springer.com/chapter/10.1007/978-1-4419-0840-7_2

136. uptake of pravastatin by enterocytes
   HCO3- [cytosol] + pravastatin [extracellular] <-> HCO3- [extracellular] + pravastatin [cytosol]
   Genes: SLCO2B1
   Evidence: PMID 12724351
   Note: https://link.springer.com/chapter/10.1007/978-1-4419-0840-7_2

137. uptake of rosuvastatin by enterocytes
   HCO3- [cytosol] + rosuvastatin [extracellular] <-> HCO3- [extracellular] + rosuvastatin [cytosol]
   Genes: SLCO1A2 or SLCO2B1
   Note: https://link.springer.com/chapter/10.1007/978-1-4419-0840-7_2

138. uptake of simvastatin by hepatocytes
   HCO3- [cytosol] + simvastatin lactone form [extracellular] <-> HCO3- [extracellular] + simvastatin lactone form [cytosol]
   Genes: SLCO1B1
   Evidence: PMID 21245207, 19785645, 21942630
   Note: https://link.springer.com/chapter/10.1007/978-1-4419-0840-7_2

139. efflux of simvastatin by P-gp from the enterocytes into lumen, EC 3.6.3.44
   ATP [cytosol] + H2O [cytosol] + simvastatin lactone form [cytosol] -> ADP [cytosol] + H+ [cytosol] + Pi [cytosol] + simvastatin lactone form [extracellular]
   Genes: ABCB1
   Evidence: PMID 15616150

140. uptake of simvastatin by enterocytes
   simvastatin lactone form [extracellular] <-> simvastatin lactone form [cytosol]
   Evidence: PMID 16714062

141. conversion of simvastatin pro-drug to active form, EC 3.1.1.2
   H2O + simvastatin lactone form -> H+ + simvastatin dihydroxy acid form  (cytosol)
   Genes: PON3
   Evidence: PMID 1976071, 9321523, 1971563, 11950779